# Cardiolipin Biosynthesis CL(16:1(9Z)/18:1(11Z)/16:1(9Z)/18:1(9Z)) (SMP0093108, PW094129)

Organism: Rattus norvegicus
Category: Metabolic

## Description
Cardiolipin (CL) is an important component of the inner mitochondrial membrane where it constitutes about 20% of the total lipid composition. It is essential for the optimal function of numerous enzymes that are involved in mitochondrial energy metabolism (Wikipedia). Cardiolipin biosynthesis occurs mainly in the mitochondria, but there also exists an alternative synthesis route for CDP-diacylglycerol that takes place in the endoplasmic reticulum. This second route may supplement this pathway. All membrane-localized enzymes are coloured dark green in the image. First, dihydroxyacetone phosphate (or glycerone phosphate) from glycolysis is used by the cytosolic enzyme glycerol-3-phosphate dehydrogenase [NAD(+)] to synthesize sn-glycerol 3-phosphate. Second, the mitochondrial outer membrane enzyme glycerol-3-phosphate acyltransferase esterifies an acyl-group to the sn-1 position of sn-glycerol 3-phosphate to form 1-acyl-sn-glycerol 3-phosphate (lysophosphatidic acid or LPA). Third, the enzyme 1-acyl-sn-glycerol-3-phosphate acyltransferase converts LPA into phosphatidic acid (PA or 1,2-diacyl-sn-glycerol 3-phosphate) by esterifying an acyl-group to the sn-2 position of the glycerol backbone. PA is then transferred to the inner mitochondrial membrane to continue cardiolipin synthesis. Fourth, magnesium-dependent phosphatidate cytidylyltransferase catalyzes the conversion of PA into CDP-diacylglycerol. Fifth, CDP-diacylglycerol--glycerol-3-phosphate 3-phosphatidyltransferase synthesizes phosphatidylglycerophosphate (PGP). Sixth, phosphatidylglycerophosphatase and protein-tyrosine phosphatase dephosphorylates PGP to form phosphatidylglycerol (PG). Last, cardiolipin synthase catalyzes the synthesis of cardiolipin by transferring a phosphatidyl group from a second CDP-diacylglycerol to PG. It requires a divalent metal cation cofactor.

## Proteins
Phosphatidate cytidylyltransferase (Cds2, G3V8W2); Phosphatidylglycerophosphatase and protein-tyrosine phosphatase 1 (Ptpmt1, G3V7B6); CDP-diacylglycerol--glycerol-3-phosphate 3-phosphatidyltransferase (Pgs1, D4A5W8); Cardiolipin synthase (CMP-forming) (Crls1, Q5U2V5); Glycerol-3-phosphate dehydrogenase [NAD(+)] (Gpd1l, D3ZAP9); Glycerol-3-phosphate acyltransferase 2, mitochondrial (Gpat2, D3ZI76); 1-acylglycerol-3-phosphate O-acyltransferase 1

## Metabolites
CDP-DG(16:1(9Z)/18:1(11Z)); CDP-DG(16:1(9Z)/18:1(9Z)); CL(16:1(9Z)/18:1(11Z)/16:1(9Z)/18:1(9Z)); Coenzyme A; Cytidine monophosphate; Cytidine triphosphate; Dihydroxyacetone phosphate; Glycerol 3-phosphate; Hydrogen Ion; LPA(16:1(9Z)/0:0); NAD; NADH; PA(16:1(9Z)/18:1(11Z)); PG(16:1(9Z)/18:1(11Z)); PGP(16:1(9Z)/18:1(11Z)); Palmitoleyl-CoA; Phosphate; Pyrophosphate; Water; cis-Vaccenoyl-CoA

## Reactions
1. NADH + Dihydroxyacetone phosphate + Hydrogen Ion => NAD + Glycerol 3-phosphate; catalysed by Glycerol-3-phosphate dehydrogenase [NAD(+)], cytoplasmic (Gpd1l)
2. Palmitoleyl-CoA + Glycerol 3-phosphate => Coenzyme A + LPA(16:1(9Z)/0:0); catalysed by Glycerol-3-phosphate acyltransferase 2, mitochondrial (Gpat2)
3. LPA(16:1(9Z)/0:0) + cis-Vaccenoyl-CoA => Coenzyme A + PA(16:1(9Z)/18:1(11Z)); catalysed by 1-acylglycerol-3-phosphate O-acyltransferase 1
4. Transport: PA(16:1(9Z)/18:1(11Z)) [Mitochondrial Outer Membrane] => PA(16:1(9Z)/18:1(11Z)) [Mitochondrial Inner Membrane]
5. PA(16:1(9Z)/18:1(11Z)) + Cytidine triphosphate => CDP-DG(16:1(9Z)/18:1(11Z)) + Pyrophosphate; catalysed by Phosphatidate cytidylyltransferase (Cds2); EC 2.7.7.41
6. CDP-DG(16:1(9Z)/18:1(11Z)) + Glycerol 3-phosphate => Cytidine monophosphate + PGP(16:1(9Z)/18:1(11Z)); catalysed by CDP-diacylglycerol--glycerol-3-phosphate 3-phosphatidyltransferase (Pgs1); EC 2.7.8.5
7. Water + PGP(16:1(9Z)/18:1(11Z)) => PG(16:1(9Z)/18:1(11Z)) + Phosphate; catalysed by Phosphatidylglycerophosphatase and protein-tyrosine phosphatase 1 (Ptpmt1)
8. PG(16:1(9Z)/18:1(11Z)) + CDP-DG(16:1(9Z)/18:1(9Z)) => Cytidine monophosphate + CL(16:1(9Z)/18:1(11Z)/16:1(9Z)/18:1(9Z)); catalysed by Cardiolipin synthase (CMP-forming) (Crls1)

## Linked pathways
Glycolysis via Dihydroxyacetone phosphate